Cholesterol metabolism in Bacteroides xylanolyticus DSM 3808
Subsystem of AGORA2 Bacteroides xylanolyticus DSM 3808, a genome-scale metabolic model of Bacteroides xylanolyticus DSM 3808, version 2.01. It holds 4 reactions and 4 genes.

reaction | equation | compartment | EC | gene rule | PMID
DMATT: Dimethylallyltranstransferase | Dimethylallyl diphosphate + Isopentenyl diphosphate → Geranyl diphosphate + Diphosphate | cytosol | 2.5.1.1 | BXY41_RS04385 and unknown genes | -
GRTT: Geranyltranstransferase | Geranyl diphosphate + Isopentenyl diphosphate → Farnesyl diphosphate + Diphosphate | cytosol | 2.5.1.10 | unknown gene and BXY41_RS04385 and unknown genes | -
FRTT: Farnesyltranstransferase | Farnesyl diphosphate + Isopentenyl diphosphate → 2-trans,6-trans,10-trans-geranylgeranyl diphosphate(3-) + Diphosphate | cytosol | 2.5.1.29 | BXY41_RS14305 | -
FT: Farnesyltranstransferase (Trans, Trans, Cis-Geranylgeranyl Diphosphate-Generating) | Farnesyl diphosphate + Isopentenyl diphosphate → Diphosphate + trans,trans,cis-Geranylgeranyl diphosphate | cytosol | 2.5.1.- | BXY41_RS06850 or BXY41_RS09835 | -

Genes: BXY41_RS04385, BXY41_RS14305, BXY41_RS06850, BXY41_RS09835